Cysteine and methionine metabolism in Mycoplasma mobile 163K
Subsystem of KBase model GCF_000008365.1, a genome-scale metabolic model of Mycoplasma mobile 163K. It holds 7 reactions and 3 genes.
The model file names no subsystems; reactions are grouped by the subsystem or pathway that their identifiers have in BiGG, VMH, KEGG or MetaCyc, so a group may be only a fragment of its pathway.

reaction | equation | compartment | EC | gene rule | PMID
rxn01021_c0: Methylthioadenosine methylthioribohydrolase | H2O + 5-Methylthioadenosine <=> Adenine + 5-Methylthio-D-ribose | cytosol | 3.2.2.16, 3.2.2.9 | MMOB_RS01505 | -
rxn00143_c0: S-Adenosyl-L-homocysteine homocysteinylribohydrolase | H2O + S-Adenosyl-homocysteine <=> Adenine + S-Ribosylhomocysteine | cytosol | 3.2.2.9 | MMOB_RS01505 | -
rxn00693_c0: 5-Methyltetrahydrofolate:L-homocysteine S-methyltransferase | Homocysteine + 5-Methyltetrahydrofolate => L-Methionine + Tetrahydrofolate | cytosol | 2.1.1.13 | - | -
rxn00126_c0: ATP:L-methionine S-adenosyltransferase | H2O + ATP + L-Methionine => Phosphate + PPi + S-Adenosyl-L-methionine + H+ | cytosol | 2.5.1.6 | MMOB_RS01665 | -
rxn06077_c0: L-methionine:oxidized-thioredoxin S-oxidoreductase | H2O + L-Methionine + trdox <=> L-Methionine S-oxide + trdrd | cytosol | 1.8.4.13, 1.8.4.14 | MMOB_RS02705 | -
rxn00566_c0: L-Cysteine hydrogen-sulfide-lyase (deaminating; pyruvate-forming) | NH3 + Pyruvate + H+ + H2S => H2O + L-Cysteine | cytosol | 4.1.99.1, 4.4.1.1, 4.4.1.28 | - | -
rxn00128_c0: S-adenosyl-L-methionine methylthioadenosine-lyase (1-aminocyclopropane-1-carboxylate-forming) | H+ + 5-Methylthioadenosine + 1-Aminocyclopropane-1-carboxylate => S-Adenosyl-L-methionine | cytosol | 4.4.1.14 | - | -

Genes: MMOB_RS01505, MMOB_RS01665, MMOB_RS02705